Porphyrin and chlorophyll metabolism in butyrate-producing bacterium SM4/1
Subsystem of Path2Models BMID000000142732, a genome-scale metabolic model of butyrate-producing bacterium SM4/1. It holds 17 reactions and 11 genes.
The model assigns no subsystems; reactions are grouped by the KEGG pathway of their KEGG reaction, so a group may be only a fragment of its pathway. Arrows are two-way because the pipeline did not curate directions.

- 4 H(+) + 4 Fe(2+) + dioxygen ⇌ 4 Fe(3+) + 2 H2O in the intracellular. Fe(II):oxygen oxidoreductase (EC 1.16.3.1), encoded by CL3_23700.
- H(+) + S-adenosyl-L-homocysteine + cobalt-factor III ⇌ S-adenosyl-L-methionine + cobalt-sirohydrochlorin in the intracellular. S-adenosyl-L-methionine:cobalt-factor-II C20-methyltransferase (EC 2.1.1.151), encoded by CL3_26550.
- 2 CO(2) + 2 5'-deoxyadenosine + protoporphyrinogen(2-) + 2 L-methionine zwitterion ⇌ 2 S-adenosyl-L-methionine + coproporphyrinogen III(4-) in the intracellular. coproporphyrinogen-III:S-adenosyl-L-methionine oxidoreductase(decarboxylating) (EC 1.3.99.22), encoded by CL3_04540.
- H(+) + 2 S-adenosyl-L-homocysteine + dihydrosirohydrochlorin ⇌ 2 S-adenosyl-L-methionine + uroporphyrinogen III(8-) in the intracellular. S-adenosyl-L-methionine:uroporphyrin-III C-methyltransferase (EC 2.1.1.107), encoded by CL3_26750.
- H(+) + S-adenosyl-L-homocysteine + cobalt-precorrin 5 ⇌ S-adenosyl-L-methionine + cobalt-precorrin 4 in the intracellular. cobalt-precorrin-4 methyltransferase (EC 2.1.1.133), encoded by CL3_26560.
- H(+) + S-adenosyl-L-homocysteine + cobalt-precorrin-8X ⇌ S-adenosyl-L-methionine + cobalt-precorrin-7 in the intracellular. S-adenosyl-L-methionine:precorrin-7 C15-methyltransferase (C-12-decarboxylating) (EC 2.1.1.196), encoded by CL3_26580.
- H(+) + precorrin-3A(7-) + S-adenosyl-L-homocysteine ⇌ S-adenosyl-L-methionine + dihydrosirohydrochlorin in the intracellular. S-adenosyl-L-methionine:precorrin-4 C20-methyltransferase (EC 2.1.1.130), encoded by CL3_26550.
- H(+) + precorrin-5(8-) + S-adenosyl-L-homocysteine ⇌ precorrin-4(8-) + S-adenosyl-L-methionine in the intracellular. S-adenosyl-L-methionine:precorrin-4 C11 methyltransferase (EC 2.1.1.133), encoded by CL3_26560.
- H2O + uroporphyrinogen III(8-) ⇌ preuroporphyrinogen(8-) in the intracellular. Hydroxymethylbilane hydro-lyase(cyclizing) (EC 4.2.1.75), encoded by CL3_26750.
- 2 H(+) + dioxygen + coproporphyrinogen III(4-) ⇌ 2 CO(2) + 2 H2O + protoporphyrinogen(2-) in the intracellular. Coproporphyrinogen:oxygen oxidoreductase(decarboxylating) (EC 1.3.3.3), encoded by CL3_04540.
- H(+) + precorrin-8X(7-) ⇌ hydrogenobyrinate in the intracellular. Precorrin 8X 11,12-methylmutase (EC 5.4.1.2), encoded by CL3_26660.
- 2 H2O + 2 ATP + 2 L-glutamine zwitterion + hydrogenobyrinate ⇌ 2 H(+) + 2 ADP + 2 L-glutamate + 2 phosphate + hydrogenobyrinate a,c-diamide in the intracellular. R05224 (EC 6.3.5.9), encoded by CL3_26590.
- 2 H(+) + 2 ADP + 2 L-glutamate + 2 phosphate + cob(II)yrinic acid a,c diamide(4-) ⇌ cob(II)yrinate(6-) + 2 H2O + 2 ATP + 2 L-glutamine zwitterion in the intracellular. cobyrinate:L-glutamine amido-ligase (ADP-forming) (EC 6.3.5.11), encoded by CL3_26590.
- cob(II)yrinate(6-) ⇌ cobalt-precorrin-8X in the intracellular. R05814 (EC 5.4.1.2), encoded by CL3_26660.
- 4 H(+) + 4 ADP + adenosylcobyrate + 4 L-glutamate + 4 phosphate ⇌ adenosylcob(III)yrinate a,c-diamide + 4 H2O + 4 ATP + 4 L-glutamine zwitterion in the intracellular. R05225 (EC 6.3.5.10), encoded by CL3_26640.
- H(+) + ATP + Cob(I)yrinate a,c diamide ⇌ adenosylcob(III)yrinate a,c-diamide + triphosphate(4-) in the intracellular. ATP:cob(I)yrinic acid-a,c-diamide Cobeta-adenosyltransferase (EC 2.5.1.17), encoded by CL3_04130 or CL3_34180.
- H(+) + cob(I)inamide + ATP ⇌ triphosphate(4-) + adenosylcobinamide in the intracellular. ATP:cobinamide Cobeta-adenosyltransferase (EC 2.5.1.17), encoded by CL3_04130 or CL3_34180.

Genes: CL3_04540, CL3_23700, CL3_26750, CL3_26550, CL3_26560, CL3_26580, CL3_26660, CL3_26590, CL3_04130, CL3_34180, CL3_26640